Gut microbiome atlas model msp_1631: Porphyrin and chlorophyll metabolism
Organism: Oxalobacter formigenes 2 (metagenomic species pangenome msp_1631)
17 reactions.
The model file names no subsystems; reactions are grouped by the subsystem or pathway that their identifiers have in BiGG, VMH, KEGG or MetaCyc, so a group may be only a fragment of its pathway.

1. 5-Aminolevulinate hydro-lyase(adding 5-aminolevulinate and, EC 4.2.1.24
   2 5-Aminolevulinate -> 2 H2O + H+ + Porphobilinogen  (cytosol)

2. Porphobilinogen ammonia-lyase (polymerizing), EC 2.5.1.61, 4.3.1.8
   H2O + 4 Porphobilinogen -> 4 NH3 + Hydroxymethylbilane  (cytosol)

3. Hydroxymethylbilane hydro-lyase(cyclizing), EC 4.2.1.75
   Hydroxymethylbilane <-> H2O + UroporphyrinogenIII  (cytosol)

4. Protoporphyrin ferro-lyase, EC 4.99.1.1
   Protoporphyrin + Fe2+ -> Heme + 2 H+  (cytosol)

5. (S)-4-Amino-5-oxopentanoate 4,5-aminomutase, EC 5.4.3.8
   5-Aminolevulinate <-> L-Glutamate1-semialdehyde  (cytosol)

6. L-glutamate-semialdehyde: NADP+, EC 1.2.1.70
   NADPH + H+ + L-Glutamyl-tRNA-Glu <-> NADP + L-Glutamate1-semialdehyde + tRNA-Glu  (cytosol)

7. L-Glutamate:tRNA(Glu) ligase (AMP-forming), EC 6.1.1.17, 6.1.1.24
   ATP + L-Glutamate + H+ + tRNA-Glu -> PPi + AMP + L-Glutamyl-tRNA-Glu  (cytosol)

8. Nicotinate-nucleotide:dimethylbenzimidazole, EC 2.4.2.21
   Nicotinate ribonucleotide + Dimethylbenzimidazole <-> H+ + Niacin + alpha-Ribazole 5'-phosphate  (cytosol)

9. alpha-ribazole 5-phosphate phosphatase, EC 3.1.3.73
   H2O + alpha-Ribazole 5'-phosphate -> Phosphate + H+ + alpha-Ribazole  (cytosol)

10. adenosylcobyric acid:(R)-1-aminopropan-2-ol ligase (ADP-forming), EC 6.3.1.10
   ADP + Phosphate + H+ + Adenosyl cobinamide -> ATP + 1-Aminopropan-2-ol + Adenosylcobyric acid  (cytosol)

11. adenosylcobyric acid:(R)-1-aminopropan-2-yl phosphate ligase, EC 6.3.1.10
   ATP + (R)-1-Aminopropan-2-yl phosphate + Adenosylcobyric acid <-> ADP + Phosphate + 2 H+ + Adenosyl cobinamide phosphate  (cytosol)

12. S-Adenosyl-L-methionine:precorrin-3B C17-methyltransferase, EC 2.1.1.131
   S-Adenosyl-L-methionine + Precorrin 3B <-> S-Adenosyl-homocysteine + 2 H+ + Precorrin 4  (cytosol)

13. S-adenosyl-L-methionine:precorrin-4 C11 methyltransferase, EC 2.1.1.133
   S-Adenosyl-L-methionine + Precorrin 4 <-> S-Adenosyl-homocysteine + H+ + Precorrin 5  (cytosol)

14. precorrin-3B C17-methyltransferase, EC 2.1.1.131
   S-Adenosyl-L-methionine + Cobalt-precorrin 3 <-> S-Adenosyl-homocysteine + H+ + Cobalt-precorrin 4  (cytosol)

15. cobalt-precorrin-4 methyltransferase, EC 2.1.1.133
   S-Adenosyl-L-methionine + Cobalt-precorrin 4 <-> S-Adenosyl-homocysteine + Cobalt-precorrin 5  (cytosol)

16. rxn07587, EC 2.1.1.195
   S-Adenosyl-homocysteine + H+ + Cobalt-precorrin 6 -> S-Adenosyl-L-methionine + Cobalt-precorrin 5B  (cytosol)

17. coproporphyrinogen-III:S-adenosyl-L-methionine, EC 1.3.99.22
   2 S-Adenosyl-L-methionine + CoproporphyrinogenIII <-> 2 CO2 + 2 L-Methionine + ProtoporphyrinogenIX + 2 5'-Deoxyadenosine  (cytosol)